aferrooxidans (SophiaSantos/DesignOptimizationMicrobialCommunities): Glycine, serine and threonine metabolism
Organism: an organism or community that the file does not name
24 reactions.
The model file names no subsystems; reactions are grouped by the subsystem or pathway that their identifiers have in BiGG, VMH, KEGG or MetaCyc, so a group may be only a fragment of its pathway.

- L-Cystathionine + H2O -> L-Cysteine + 2-Oxobutanoate + Ammonia in the cytoplasmic. L-Cystathionine + H2O => L-Cysteine + Ammonia + 2-Oxobutanoate, no gene assigned.
- NADP+ + L-Aspartate 4-semialdehyde + Orthophosphate <-> NADPH + H+ + 4-Phospho-L-aspartate in the cytoplasmic. L-Aspartate 4-semialdehyde + Orthophosphate + NADP+ <=> 4-Phospho-L-aspartate + NADPH + H+, no gene assigned.
- NAD+ + D-Glycerate <-> NADH + Hydroxypyruvate + H+ in the cytoplasmic. D-Glycerate + NAD+ <=> Hydroxypyruvate + NADH + H+, no gene assigned.
- NADP+ + D-Glycerate <-> NADPH + Hydroxypyruvate + H+ in the cytoplasmic. D-Glycerate + NADP+ <=> Hydroxypyruvate + NADPH + H+, no gene assigned.
- NADPH + L-Aspartate 4-semialdehyde + H+ -> L-Homoserine + NADP+ in the cytoplasmic. L-Aspartate 4-semialdehyde + NADPH + H+ => L-Homoserine + NADP+, no gene assigned.
- L-Homoserine + ATP -> ADP + O-Phospho-L-homoserine in the cytoplasmic. ATP + L-Homoserine => ADP + O-Phospho-L-homoserine, no gene assigned.
- H2O + O-Phospho-L-homoserine -> L-Threonine + Orthophosphate in the cytoplasmic. O-Phospho-L-homoserine + H2O => L-Threonine + Orthophosphate, no gene assigned.
- L-Threonine <-> Glycine + Acetaldehyde in the cytoplasmic. L-Threonine <=> Glycine + Acetaldehyde, no gene assigned.
- Glycine + 2-Oxoglutarate <-> Glyoxylate + L-Glutamate in the cytoplasmic. Glycine + 2-Oxoglutarate <=> Glyoxylate + L-Glutamate, no gene assigned.
- O-Phospho-L-serine + 2-Oxoglutarate <-> 3-Phosphonooxypyruvate + L-Glutamate in the cytoplasmic. O-Phospho-L-serine + 2-Oxoglutarate <=> 3-Phosphonooxypyruvate + L-Glutamate, no gene assigned.
- NAD+ + 3-Phospho-D-glycerate <-> 3-Phosphonooxypyruvate + NADH + H+ in the cytoplasmic. 3-Phospho-D-glycerate + NAD+ <=> 3-Phosphonooxypyruvate + NADH + H+, no gene assigned.
- Glycine + Lipoylprotein <-> CO2 + [Protein]-S8-aminomethyldihydrolipoyllysine in the cytoplasmic. Glycine + Lipoylprotein <=> [Protein]-S8-aminomethyldihydrolipoyllysine + CO2, no gene assigned.
- Tetrahydrofolate + [Protein]-S8-aminomethyldihydrolipoyllysine <-> 5,10-Methylenetetrahydrofolate + Ammonia + Dihydrolipoylprotein in the cytoplasmic. [Protein]-S8-aminomethyldihydrolipoyllysine + Tetrahydrofolate <=> Dihydrolipoylprotein + 5,10-Methylenetetrahydrofolate + Ammonia, no gene assigned.
- NAD+ + Dihydrolipoylprotein <-> Lipoylprotein + NADH + H+ in the cytoplasmic. Dihydrolipoylprotein + NAD+ <=> Lipoylprotein + NADH + H+, no gene assigned.
- 5,10-Methylenetetrahydrofolate + Glycine + H2O <-> L-Serine + Tetrahydrofolate in the cytoplasmic. 5,10-Methylenetetrahydrofolate + Glycine + H2O <=> Tetrahydrofolate + L-Serine, no gene assigned.
- CDP-diacylglycerol + L-Serine -> Phosphatidylserine + CMP in the cytoplasmic. CDP-diacylglycerol + L-Serine => CMP + Phosphatidylserine, no gene assigned.
- L-Serine + Indoleglycerol phosphate -> D-Glyceraldehyde 3-phosphate + L-Tryptophan + H2O in the cytoplasmic. L-Serine + Indoleglycerol phosphate => L-Tryptophan + D-Glyceraldehyde 3-phosphate + H2O, no gene assigned.
- Oxygen + Glycine + H2O -> Glyoxylate + Ammonia + Hydrogen peroxide in the cytoplasmic. Glycine + H2O + Oxygen => Glyoxylate + Ammonia + Hydrogen peroxide, no gene assigned.
- L-Aspartate 4-semialdehyde + NADH + H+ -> L-Homoserine + NAD+ in the cytoplasmic. L-Aspartate 4-semialdehyde + NADH + H+ => L-Homoserine + NAD+, no gene assigned.
- Choline + NAD+ <-> Betaine aldehyde + NADH + H+ in the cytoplasmic. Choline + NAD+ <=> Betaine aldehyde + NADH + H+, no gene assigned.
- NADP+ + Choline <-> NADPH + Betaine aldehyde + H+ in the cytoplasmic. Choline + NADP+ <=> Betaine aldehyde + NADPH + H+, no gene assigned.
- ATP + D-Glycerate -> ADP + 3-Phospho-D-glycerate in the cytoplasmic. ATP + D-Glycerate => ADP + 3-Phospho-D-glycerate, no gene assigned.
- L-Aspartate + ATP -> ADP + 4-Phospho-L-aspartate in the cytoplasmic. ATP + L-Aspartate => ADP + 4-Phospho-L-aspartate, no gene assigned.
- O-Phospho-L-serine + H2O -> L-Serine + Orthophosphate in the cytoplasmic. O-Phospho-L-serine + H2O => L-Serine + Orthophosphate, no gene assigned.